2508949.3 (emmamglass/ProbioticsAndWomensHealth): Fructose and mannose metabolism
Organism: Candidatus Borkfalkia ceftriaxoniphila
16 reactions and 27 genes.
The model file names no subsystems; reactions are grouped by the subsystem or pathway that their identifiers have in BiGG, VMH, KEGG or MetaCyc, so a group may be only a fragment of its pathway.
Identifiers like ful:C4N20_04100 are KEGG genes, often of other species, which seem to stand in for this genome's matching genes.

- D-Mannose1-phosphate + GTP → GDP-mannose + PPi in the cytosol. Mannose-1-Phosphate Guanylyltransferase (EC 2.7.7.13), encoded by ful:C4N20_04100.
- L-Fuculose1-phosphate ⇌ L-Lactaldehyde + Glycerone-phosphate in the cytosol. L-Fuculose-1-Phosphate Lactaldehyde-Lyase (EC 4.1.2.17), encoded by acel:acsn021_21680 or rpne:NCTC8284_00979.
- D-fructose-1-phosphate ⇌ Glycerone-phosphate + D-Glyceraldehyde in the cytosol. D-Fructose 1-phosphate D-glyceraldehyde-3-phosphate-lyase (EC 4.1.2.13), encoded by ibu:IB211_01811c or cbei:LF65_01619.
- D-Allose 6-phosphate ⇌ Allulose 6-phosphate in the cytosol. D-Allose-6-Phosphate Aldose-Ketose-Isomerase (EC 5.3.1.-), encoded by taz:TREAZ_2070 or tte:TTE0146 or ebm:SG0102_29820.
- NAD + Sorbitol ⇌ NADH + H+ + D-Fructose in the cytosol. D-Glucitol:NAD+ 2-oxidoreductase (EC 1.1.1.124, 1.1.1.138, 1.1.1.14), encoded by pca:Pcar_2180 or anr:Ana3638_14580.
- D-Fructose + ATP ⇌ 6-O-phosphonato-beta-D-fructofuranose + ADP + H+ in the cytosol. ATP:D-fructose 6-phosphotransferase (EC 2.7.1.1, 2.7.1.4), encoded by rti:DC20_13725 or cthm:CFE_0367 or blab:EYS05_09105 or mvg:X874_2970.
- PPi + 6-O-phosphonato-beta-D-fructofuranose ⇌ Phosphate + H+ + 1,6-di-O-phosphonato-beta-D-fructofuranose in the cytosol. Diphosphate:Beta-D-Fructose-6-Phosphate 1-Phosphotransferase (EC 2.7.1.90), encoded by cmiu:B1H56_02545.
- D-mannose-6-phosphate ⇌ 6-O-phosphonato-beta-D-fructofuranose in the cytosol. D-mannose-6-phosphate aldose-ketose-isomerase (EC 5.3.1.8), encoded by esr:ES1_17460 or fbt:D770_23990.
- Levan + H2O ⇌ D-Fructose in the cytosol. beta-D-Fructan fructohydrolase (EC 3.2.1.80), encoded by ceu:A7L45_04680 or cpat:CLPA_c07400 or pbp:STSP1_01015.
- D-Fructose + Protein N-pros-phosphohistidine ⇌ D-fructose-1-phosphate + Protein histidine in the cytosol. Protein-N(pai)-phosphohistidine:sugar N(pai)-phosphotransferase (EC 2.7.1.69), encoded by rul:UC8_46110.
- D-fructose-1-phosphate + ATP ⇌ D-fructose-1,6-bisphosphate + ADP + H+ in the cytosol. Fructose-1-Phosphate Kinase (EC 2.7.1.56), encoded by cace:CACET_c13700.
- beta-D-Mannose + Protein N-pros-phosphohistidine ⇌ Protein histidine + D-mannose-6-phosphate in the cytosol. Protein-N(pai)-phosphohistidine:sugar N(pai)-phosphotransferase (EC 2.7.1.69), encoded by lzh:D1B17_12095.
- D-Mannose1-phosphate ⇌ D-mannose-6-phosphate in the cytosol. D-Mannose 6-phosphate 1,6-phosphomutase (EC 5.4.2.8), encoded by lmf:LMOf2365_1901.
- L-Fucose ⇌ L-Fuculose in the cytosol. L-Fucose Aldose-Ketose-Isomerase (EC 5.3.1.25, 5.3.1.3), encoded by abao:BEQ56_06395.
- alpha-L-Rhamnose ⇌ L-Rhamnulose in the cytosol. L-Rhamnose ketol-isomerase (EC 5.3.1.14), encoded by cbol:CGC65_18345.
- L-Rhamnulose + ATP ⇌ L-Rhamnulose 1-phosphate + ADP + H+ in the cytosol. ATP:L-rhamnulose 1-phosphotransferase (EC 2.7.1.5), encoded by csd:Clst_0833.

Genes: rti:DC20_13725, cthm:CFE_0367, blab:EYS05_09105, mvg:X874_2970, ful:C4N20_04100, acel:acsn021_21680, rpne:NCTC8284_00979, cace:CACET_c13700, taz:TREAZ_2070, tte:TTE0146, ebm:SG0102_29820, ibu:IB211_01811c, cbei:LF65_01619, cmiu:B1H56_02545, pca:Pcar_2180, anr:Ana3638_14580, abao:BEQ56_06395, csd:Clst_0833, ceu:A7L45_04680, cpat:CLPA_c07400, pbp:STSP1_01015, cbol:CGC65_18345, esr:ES1_17460, fbt:D770_23990, lzh:D1B17_12095, rul:UC8_46110, lmf:LMOf2365_1901